AGORA2 Bacteroides salyersiae ERR1022329: Nucleotide interconversion
Organism: Bacteroides salyersiae ERR1022329
52 reactions and 28 genes.

reaction | equation | compartment | EC | gene rule | PMID
2,3-Cyclic UMP 3-nucleotidohydrolase | 2,3-cyclic UMP(1-) + Water -> 3-UMP(2-) + proton | cytosol | 3.1.4.16 | ERR1022329.contigs.RAST.CDS.1108 | -
2,3-Cyclic CMP 3-nucleotidohydrolase | 2,3-Cyclic CMP + Water -> 3-cmp + proton | cytosol | 3.1.4.16 | ERR1022329.contigs.RAST.CDS.1108 | -
2,3-Cyclic AMP 3-nucleotidohydrolase | 2,3-Cyclic AMP + Water -> 3-AMP(2-) + proton | cytosol | 3.1.4.16 | ERR1022329.contigs.RAST.CDS.1108 | -
2,3-Cyclic GMP 3-nucleotidohydrolase | 2,3-Cyclic GMP + Water -> 3-GMP + proton | cytosol | 3.1.4.16 | ERR1022329.contigs.RAST.CDS.1108 | -
Adenylate Kinase | AMP + ATP <-> 2 ADP | cytosol | 2.7.4.3 | ERR1022329.contigs.RAST.CDS.4330 | -
adenylate kinase (Inorganic triphosphate) | AMP + triphosphate(5-) <-> ADP + Diphosphate | cytosol | 2.7.4.3 | ERR1022329.contigs.RAST.CDS.4330 | -
ADPribose Diphosphatase | ADPribose + Water -> AMP + 2 proton + alpha-D-Ribose 5-phosphate | cytosol | 3.6.1.13 | ERR1022329.contigs.RAST.CDS.478 | -
Adenylosuccinate Synthase | L-aspartate + GTP + IMP -> N6-(1,2-Dicarboxyethyl)-AMP + GDP + 2 proton + hydrogenphosphate | cytosol | 6.3.4.4 | ERR1022329.contigs.RAST.CDS.3422 | -
AMP nucleosidase | AMP + Water -> Adenine + alpha-D-Ribose 5-phosphate | cytosol | 3.2.2.4 | ERR1022329.contigs.RAST.CDS.4130 | -
Purine-Nucleoside Phosphorylase (Adenosine) | Adenosine + hydrogenphosphate <-> Adenine + alpha-D-Ribose 1-phosphate | cytosol | 2.4.2.1 | ERR1022329.contigs.RAST.CDS.1384 or ERR1022329.contigs.RAST.CDS.2013 | -
Purine-Nucleoside Phosphorylase (Xanthosine) | hydrogenphosphate + xanthosine <-> alpha-D-Ribose 1-phosphate + Xanthine | cytosol | 2.4.2.-, 2.4.2.1 | ERR1022329.contigs.RAST.CDS.1384 or ERR1022329.contigs.RAST.CDS.2013 | -
3, 5-Bisphosphate Nucleotidase | Water + adenosine 3,5-bismonophosphate(4-) -> AMP + hydrogenphosphate | cytosol | 3.1.3.7, 3.1.3.97 | ERR1022329.contigs.RAST.CDS.1298 | -
ATPcytidine 5-Phosphotransferase | ATP + Cytidine -> ADP + CMP + proton | cytosol | 2.7.1.213, 2.7.1.48 | ERR1022329.contigs.RAST.CDS.956 or ERR1022329.contigs.RAST.CDS.2229 | -
cytidine kinase (GTP) | Cytidine + GTP -> CMP + GDP + proton | cytosol | 2.7.1.213, 2.7.1.48 | ERR1022329.contigs.RAST.CDS.956 or ERR1022329.contigs.RAST.CDS.2229 | -
Cytidylate Kinase (CMP) | ATP + CMP <-> ADP + CDP | cytosol | 2.7.4.14, 2.7.4.25 | ERR1022329.contigs.RAST.CDS.3809 or ERR1022329.contigs.RAST.CDS.3696 | -
Nucleoside-Diphosphate Kinase (ATP:CDP) | ATP + CDP <-> ADP + CTP | cytosol | 2.7.4.6 | ERR1022329.contigs.RAST.CDS.3609 | -
ribonucleoside-triphosphate reductase (CTP) | CTP + Reduced thioredoxin -> dCTP + Water + Oxidized thioredoxin | cytosol | 1.17.4.2 | ERR1022329.contigs.RAST.CDS.3864 or ERR1022329.contigs.RAST.CDS.714 | -
Nucleoside-Diphosphate Kinase (ATP:dCDP) | ATP + dCDP <-> ADP + dCTP | cytosol | 2.7.4.6 | ERR1022329.contigs.RAST.CDS.3609 | -
Cytidylate Kinase (dCMP) | ATP + dCMP <-> ADP + dCDP | cytosol | 2.7.4.13, 2.7.4.14, 2.7.4.25 | ERR1022329.contigs.RAST.CDS.3696 or ERR1022329.contigs.RAST.CDS.3809 | -
Deoxyguanylate Kinase (dGMP:ATP) | ATP + dGMP <-> ADP + dGDP | cytosol | 2.7.4.12, 2.7.4.13, 2.7.4.8 | ERR1022329.contigs.RAST.CDS.3849 | -
Nucleoside-Diphosphate Kinase (ATP:dGDP) | ATP + dGDP <-> ADP + dGTP | cytosol | 2.7.4.6 | ERR1022329.contigs.RAST.CDS.3609 | -
Deoxyuridine Kinase (ATP:Deoxyuridine) | ATP + Deoxyuridine -> ADP + dUMP + proton | cytosol | 2.7.1.145, 2.7.1.21 | ERR1022329.contigs.RAST.CDS.1899 | -
Thymidylate Synthase | dUMP + 5,10-Methylenetetrahydrofolate -> 7,8-Dihydrofolate + dTMP | cytosol | 2.1.1.45 | ERR1022329.contigs.RAST.CDS.3823 | -
DTMP Kinase | ATP + dTMP -> ADP + dTDP | cytosol | 2.7.4.12, 2.7.4.13, 2.7.4.9 | - | -
Nucleoside-Diphosphate Kinase (ATP:dTDP) | ATP + dTDP <-> ADP + dTTP | cytosol | 2.7.4.6 | ERR1022329.contigs.RAST.CDS.3609 | -
Deoxyuridine Phosphorylase | Deoxyuridine + hydrogenphosphate <-> 2-Deoxy-D-ribose 1-phosphate + uracil | cytosol | 2.4.2.1, 2.4.2.2, 2.4.2.3, 2.4.2.4 | ERR1022329.contigs.RAST.CDS.2013 or ERR1022329.contigs.RAST.CDS.1384 | -
IMP Dehydrogenase | Water + IMP + Nicotinamide adenine dinucleotide -> proton + Nicotinamide adenine dinucleotide - reduced + Xanthosine 5-phosphate | cytosol | 1.1.1.205 | ERR1022329.contigs.RAST.CDS.3154 or ERR1022329.contigs.RAST.CDS.327 | -
GMP Synthase | ATP + L-glutamine + Water + Xanthosine 5-phosphate -> AMP + L-glutamate + GMP + 2 proton + Diphosphate | cytosol | 6.3.5.2 | ERR1022329.contigs.RAST.CDS.4492 | -
Guanylate Kinase (GMP:ATP) | ATP + GMP <-> ADP + GDP | cytosol | 2.7.4.8 | ERR1022329.contigs.RAST.CDS.3849 | -
guanylate kinase (GMPdATP) | dATP + GMP <-> dADP + GDP | cytosol | 2.7.4.8 | ERR1022329.contigs.RAST.CDS.3849 | -
Nucleoside-Diphosphate Kinase (ATP:dADP) | ATP + dADP <-> ADP + dATP | cytosol | 2.7.4.6 | ERR1022329.contigs.RAST.CDS.3609 | -
ATP:AMP Phosphotransferase Ec:2.7.4.11 | ATP + dAMP(2-) <-> ADP + dADP | cytosol | 2.7.4.11 | ERR1022329.contigs.RAST.CDS.4330 | -
5-Nucleotidase (GMP) | GMP + Water -> Guanosine + hydrogenphosphate | cytosol | 3.1.3.5 | ERR1022329.contigs.RAST.CDS.1819 or ERR1022329.contigs.RAST.CDS.1108 or ERR1022329.contigs.RAST.CDS.1820 | -
5-Nucleotidase (XMP) | Water + Xanthosine 5-phosphate -> hydrogenphosphate + xanthosine | cytosol | 3.1.3.5 | ERR1022329.contigs.RAST.CDS.1108 or ERR1022329.contigs.RAST.CDS.1820 or ERR1022329.contigs.RAST.CDS.1819 | -
Nucleoside-Diphosphate Kinase (ATP:GDP) | ATP + GDP <-> ADP + GTP | cytosol | 2.7.4.6 | ERR1022329.contigs.RAST.CDS.3609 | -
Nucleoside-Diphosphate Kinase (ATP:UDP) | ATP + UDP <-> ADP + UTP | cytosol | 2.7.4.6 | ERR1022329.contigs.RAST.CDS.3609 | -
CTP Synthase (NH3) | ATP + Ammonium + UTP -> ADP + CTP + 2 proton + hydrogenphosphate | cytosol | 6.3.4.2 | ERR1022329.contigs.RAST.CDS.3982 | -
UTPcytidine 5-phosphotransferase | Cytidine + UTP -> CMP + proton + UDP | cytosol | 2.7.1.48 | ERR1022329.contigs.RAST.CDS.956 or ERR1022329.contigs.RAST.CDS.2229 | -
ribonucleoside-triphosphate reductase (UTP) | Reduced thioredoxin + UTP -> dUTP + Water + Oxidized thioredoxin | cytosol | 1.17.4.2 | ERR1022329.contigs.RAST.CDS.3864 or ERR1022329.contigs.RAST.CDS.714 | -
Nucleoside-Diphosphate Kinase (ATP:dUDP) | ATP + dUDP <-> ADP + dUTP | cytosol | 2.7.4.6 | ERR1022329.contigs.RAST.CDS.3609 | -
5-Nucleotidase (dAMP) | dAMP(2-) + Water -> 2-deoxyadenosine + hydrogenphosphate | cytosol | 3.1.3.5, 3.1.3.89 | ERR1022329.contigs.RAST.CDS.1819 or ERR1022329.contigs.RAST.CDS.1820 or ERR1022329.contigs.RAST.CDS.1108 | -
5-Nucleotidase (AMP) | AMP + Water -> Adenosine + hydrogenphosphate | cytosol | 3.1.3.5 | ERR1022329.contigs.RAST.CDS.1819 or ERR1022329.contigs.RAST.CDS.1108 or ERR1022329.contigs.RAST.CDS.1820 | -
5-Nucleotidase (dGMP) | dGMP + Water -> Deoxyguanosine + hydrogenphosphate | cytosol | 3.1.3.5, 3.1.3.89 | ERR1022329.contigs.RAST.CDS.1819 or ERR1022329.contigs.RAST.CDS.1820 or ERR1022329.contigs.RAST.CDS.1108 | -
guanosine-3,5-bis(diphosphate) 3-diphosphatase | Water + Guanosine 3,5-bis(diphosphate) -> GDP + Diphosphate | cytosol | 3.1.7.2 | ERR1022329.contigs.RAST.CDS.2629 | -
ribonucleoside-triphosphate reductase (ATP) | ATP + Reduced thioredoxin -> dATP + Water + Oxidized thioredoxin | cytosol | 1.17.4.2 | ERR1022329.contigs.RAST.CDS.714 or ERR1022329.contigs.RAST.CDS.3864 | -
ribonucleoside-triphosphate reductase (GTP) | GTP + Reduced thioredoxin -> dGTP + Water + Oxidized thioredoxin | cytosol | 1.17.4.2 | ERR1022329.contigs.RAST.CDS.714 or ERR1022329.contigs.RAST.CDS.3864 | -
Sulfate Adenylyltransferase | ATP + proton + sulfate -> 5-adenylyl sulfate(2-) + Diphosphate | cytosol | 2.7.7.4 | ERR1022329.contigs.RAST.CDS.1294 or ERR1022329.contigs.RAST.CDS.1293 | -
Adenylyl-Sulfate Kinase | 5-adenylyl sulfate(2-) + ATP -> ADP + proton + Phosphoadenosine phosphosulfate | cytosol | 2.7.1.25 | ERR1022329.contigs.RAST.CDS.1295 | -
Thymidine Kinase (ATP:Thymidine) | ATP + Thymidine -> ADP + dTMP + proton | cytosol | 2.7.1.145, 2.7.1.21 | ERR1022329.contigs.RAST.CDS.1899 | -
uridylate kinase (UMP) | ATP + UMP -> ADP + UDP | cytosol | 2.7.4.22 | - | -
ITPcytidine 5-phosphotransferase | Cytidine + ITP(3-) -> CMP + proton + IDP(3-) | cytosol | 2.7.4.14 | ERR1022329.contigs.RAST.CDS.3809 or ERR1022329.contigs.RAST.CDS.3696 | -
Nucleoside-Diphosphate Kinase (ATP:IDP) | ATP + IDP(3-) <-> ADP + ITP(3-) | cytosol | 2.7.4.6 | ERR1022329.contigs.RAST.CDS.3609 | -

Genes: ERR1022329.contigs.RAST.CDS.1108, ERR1022329.contigs.RAST.CDS.4330, ERR1022329.contigs.RAST.CDS.478, ERR1022329.contigs.RAST.CDS.1295, ERR1022329.contigs.RAST.CDS.3422, ERR1022329.contigs.RAST.CDS.4130, ERR1022329.contigs.RAST.CDS.1298, ERR1022329.contigs.RAST.CDS.3982, ERR1022329.contigs.RAST.CDS.956, ERR1022329.contigs.RAST.CDS.2229, ERR1022329.contigs.RAST.CDS.3809, ERR1022329.contigs.RAST.CDS.3696, ERR1022329.contigs.RAST.CDS.3849, ERR1022329.contigs.RAST.CDS.1899, ERR1022329.contigs.RAST.CDS.2013, ERR1022329.contigs.RAST.CDS.1384, ERR1022329.contigs.RAST.CDS.4492, ERR1022329.contigs.RAST.CDS.3154, ERR1022329.contigs.RAST.CDS.327, ERR1022329.contigs.RAST.CDS.3609, ERR1022329.contigs.RAST.CDS.1820, ERR1022329.contigs.RAST.CDS.1819, ERR1022329.contigs.RAST.CDS.2629, ERR1022329.contigs.RAST.CDS.714, ERR1022329.contigs.RAST.CDS.3864, ERR1022329.contigs.RAST.CDS.1294, ERR1022329.contigs.RAST.CDS.1293, ERR1022329.contigs.RAST.CDS.3823